P2_D9 (Mvgnu/glyclact): Central Metabolism
Organism: an organism or community that the file does not name
3 reactions and 3 genes.
The model file names no subsystems; reactions are grouped by the subsystem or pathway that their identifiers have in BiGG, VMH, KEGG or MetaCyc, so a group may be only a fragment of its pathway.

- 3-Hydroxypropanal + H+ + Nicotinamide adenine dinucleotide - reduced <-> 1,3-Propanediol + Nicotinamide adenine dinucleotide in the cytosol. 1,3-propanediol dehydrogenase (EC 1.1.1.202), no gene assigned.
- Butanoyl-CoA <-> Isobutyryl-CoA in the cytosol. Isobutyryl-CoA mutase (EC 5.4.99.13), no gene assigned.
- Myo-Inositol + Nicotinamide adenine dinucleotide -> 2-Inosose + H+ + Nicotinamide adenine dinucleotide - reduced in the cytosol. Inositol 2-dehydrogenase (EC 1.1.1.18), encoded by EIOIGFPH_00584 or EIOIGFPH_01004 or EIOIGFPH_03703.

Genes: EIOIGFPH_00584, EIOIGFPH_01004, EIOIGFPH_03703